Benzoate degradation - Bacillus subtilis subsp. subtilis 6051-HGW
KEGG pathway bsh00362
Organism: Bacillus subtilis subsp. subtilis 6051-HGW (Prokaryotes > Bacteria > Bacilli > Bacillus)
Derived from the reference map by orthology, which does not show that the pathway is active here.
Class: Metabolism > Xenobiotics biodegradation and metabolism

Reactions
* Catechol => 2-Hydroxymuconate semialdehyde. Catechol + Oxygen <=> 2-Hydroxymuconate semialdehyde (R00816, EC 1.13.11.2). Catalysed by catechol 2,3-dioxygenase: catE (BSU6051_08240).
* 2-Hydroxymuconate <=> gamma-Oxalocrotonate (R03966, EC 5.3.2.6). Catalysed by 4-oxalocrotonate tautomerase: ywhB (BSU6051_37540).
* 3-Oxoadipyl-CoA => Succinyl-CoA + Acetyl-CoA. Succinyl-CoA + Acetyl-CoA <=> CoA + 3-Oxoadipyl-CoA (R00829, EC 2.3.1.16). Catalysed by acetyl-CoA acyltransferase: fadA (BSU6051_32830).
* 2-Carboxy-2,5-dihydro-5-oxofuran-2-acetate <=> 2-Oxo-2,3-dihydrofuran-5-acetate. 2-Carboxy-2,5-dihydro-5-oxofuran-2-acetate <=> 2-Oxo-2,3-dihydrofuran-5-acetate + CO2 (R03470, EC 4.1.1.44). Catalysed by 4-carboxymuconolactone decarboxylase: yrzP (BSU6051_27009).
* 3-Hydroxypimeloyl-CoA => 3-Oxopimeloyl-CoA. 3-Hydroxypimeloyl-CoA + NAD+ <=> 3-Oxopimeloyl-CoA + NADH + H+ (R05305, EC 1.1.1.35). Catalysed by 3-hydroxyacyl-CoA dehydrogenase: fadN (BSU6051_32840).
* 3-Oxopimeloyl-CoA => Glutaryl-CoA. 3-Oxopimeloyl-CoA + CoA <=> Glutaryl-CoA + Acetyl-CoA (R05586, EC 2.3.1.16). Catalysed by acetyl-CoA acyltransferase: fadA.
* Crotonoyl-CoA => (S)-3-Hydroxybutanoyl-CoA. (S)-3-Hydroxybutanoyl-CoA <=> Crotonoyl-CoA + H2O (R03026, EC 4.2.1.17). Catalysed by enoyl-CoA hydratase: fadB (BSU6051_28540).
* (S)-3-Hydroxybutanoyl-CoA => Acetoacetyl-CoA. (S)-3-Hydroxybutanoyl-CoA + NADP+ <=> Acetoacetyl-CoA + NADPH + H+ (R01976, EC 1.1.1.157). Catalysed by 3-hydroxybutyryl-CoA dehydrogenase: mmgB (BSU6051_24160).
* Acetoacetyl-CoA => Acetyl-CoA. 2 Acetyl-CoA <=> CoA + Acetoacetyl-CoA (R00238, EC 2.3.1.16, 2.3.1.9). Catalysed by acetyl-CoA C-acetyltransferase: yhfS (BSU6051_10350), mmgA (BSU6051_24170); acetyl-CoA acyltransferase: fadA.
* 3-Sulfocatechol => 2-Hydroxymuconate. 3-Sulfocatechol + Oxygen + H2O <=> 2-Hydroxymuconate + Sulfite (R07795, EC 1.13.11.2). Catalysed by catechol 2,3-dioxygenase: catE.
